One subsystem of BC03LN_50 (blhansen/GEM_method_review), a genome-scale metabolic model of an organism or community that the file does not name: 38 reactions and 20 genes.
The model file names no subsystems; reactions are grouped by the subsystem or pathway that their identifiers have in BiGG, VMH, KEGG or MetaCyc, so a group may be only a fragment of its pathway.

- 4alpha-methylzymosterol + S-adenosyl-L-homocysteine + H+ <-> S-adenosyl-L-methionine + zymosterol in the endoplasmic reticulum. Biosynthesis of steroids Enzyme catalyzed, no gene assigned.
- 3-methyl-2-oxobutanoate [cytoplasm] + H+ [cytoplasm] -> 3-methyl-2-oxobutanoate [mitochondrion] + H+ [mitochondrion]. 3-methyl-2-oxobutanoate mitochondrial transport via proton symport, no gene assigned.
- 3-sulfino-L-alanine(1-) [mitochondrion] + L-aspartate(1-) [cytoplasm] <-> 3-sulfino-L-alanine(1-) [cytoplasm] + L-aspartate(1-) [mitochondrion]. cysteinesulfinate-aspartate mitochondrial shuttle, encoded by HGNC:10982 or HGNC:10983.
- 4-methyl-2-oxopentanoate [cytoplasm] + H+ [cytoplasm] -> 4-methyl-2-oxopentanoate [mitochondrion] + H+ [mitochondrion]. 4-methyl-2-oxopentanoate mitochondrial transport  via proton symport, no gene assigned.
- (R)-3-hydroxybutyrate [cytoplasm] + H+ [cytoplasm] <-> (R)-3-hydroxybutyrate [mitochondrion] + H+ [mitochondrion]. (R)-3-Hydroxybutanoate mitochondrial transport via H+ symport, no gene assigned.
- CO2 [cytoplasm] <-> CO2 [mitochondrion]. CO2 transport (diffusion), mitochondrial, no gene assigned.
- (R)-carnitine [mitochondrion] -> (R)-carnitine [cytoplasm]. L-carnitine transport out of mitochondria via diffusion, encoded by HGNC:1421.
- glycine [cytoplasm] <-> glycine [mitochondrion]. glycine passive transport to mitochondria, no gene assigned.
- hydrogen peroxide [cytoplasm] -> hydrogen peroxide [mitochondrion]. hydrogen peroxide mitochondrial transport, no gene assigned.
- H2O [cytoplasm] <-> H2O [mitochondrion]. H2O transport, mitochondrial, encoded by HGNC:642.
- (3S)-3-hydroxy-3-methylglutaryl-CoA [cytoplasm] <-> (3S)-3-hydroxy-3-methylglutaryl-CoA [mitochondrion]. Hydroxymethylglutaryl-CoA reversible mitochondrial transport, no gene assigned.
- H+ [mitochondrial intermembrane space] -> H+ [mitochondrion]. Uncoupling protein, encoded by HGNC:10984 or HGNC:12517 or HGNC:12518 or HGNC:12519 or HGNC:21065.
- (S)-lactate [cytoplasm] -> (S)-lactate [mitochondrion]. L-lactate transport via diffusion (cytosol to mitochondria), encoded by HGNC:643.
- (S)-malate(2-) [cytoplasm] + sulfate [mitochondrion] <-> (S)-malate(2-) [mitochondrion] + sulfate [cytoplasm]. Malate:sulfate antiport, mitochondrial, encoded by HGNC:10980.
- (S)-malate(2-) [cytoplasm] + phosphate [mitochondrion] <-> (S)-malate(2-) [mitochondrion] + phosphate [cytoplasm]. malate transport, mitochondrial, encoded by HGNC:10980.
- sulfate [mitochondrion] + succinate(2-) [cytoplasm] <-> sulfate [cytoplasm] + succinate(2-) [mitochondrion]. Mitochondrial Carrier (MC) TCDB:2.A.29.2.2, encoded by HGNC:10980.
- 2-oxoglutarate(2-) [cytoplasm] + succinate(2-) [mitochondrion] <-> 2-oxoglutarate(2-) [mitochondrion] + succinate(2-) [cytoplasm]. Mitochondrial Carrier (MC) TCDB:2.A.29.2.2, no gene assigned.
- dioxygen [cytoplasm] <-> dioxygen [mitochondrion]. O2 transport (diffusion), no gene assigned.
- octanoyl-CoA(4-) [cytoplasm] -> octanoyl-CoA(4-) [mitochondrion]. octanoyl(n-C8:0)-CoA transport, no gene assigned.
- phosphatidylethanolamine [cytoplasm] <-> phosphatidylethanolamine [mitochondrion]. phosphatidylethanolamine scramblase, no gene assigned.
- H+ [cytoplasm] + phosphate [cytoplasm] -> H+ [mitochondrion] + phosphate [mitochondrion]. phosphate transporter, mitochondrial, encoded by HGNC:10989.
- L-proline [cytoplasm] <-> L-proline [mitochondrion]. L-proline transport, mitochondrial, no gene assigned.
- L-glutamate(1-) [mitochondrion] + L-proline [cytoplasm] <-> L-glutamate(1-) [cytoplasm] + L-proline [mitochondrion]. Facilitated diffusion, no gene assigned.
- L-valine [cytoplasm] <-> L-valine [mitochondrion]. Valine reversible mitochondrial transport, no gene assigned.
- GDP(3-) [mitochondrion] + GTP(4-) [cytoplasm] <-> GDP(3-) [cytoplasm] + GTP(4-) [mitochondrion]. Mitochondrial Carrier (MC) TCDB:2.A.29.21.1, encoded by HGNC:10992.
- glutathionate(1-) [cytoplasm] + phosphate [mitochondrion] <-> glutathionate(1-) [mitochondrion] + phosphate [cytoplasm]. Mitochondrial Carrier (MC) TCDB:2.A.29.2.7, encoded by HGNC:10980.
- thymine [cytoplasm] -> thymine [mitochondrion]. Postulated transport reaction, no gene assigned.
- Acetone [mitochondrion] <-> Acetone [extracellular space]. Free diffusion, no gene assigned.
- 5,6-dihydrothymine [mitochondrion] -> 5,6-dihydrothymine [cytoplasm]. Facilitated diffusion, no gene assigned.
- acetoacetate [cytoplasm] + pyruvate [mitochondrion] <-> acetoacetate [mitochondrion] + pyruvate [cytoplasm]. Active transport, no gene assigned.
- 2-oxoglutarate(2-) [cytoplasm] + phosphate [mitochondrion] -> 2-oxoglutarate(2-) [mitochondrion] + phosphate [cytoplasm]. Mitochondrial Carrier (MC) TCDB:2.A.29.2.7, encoded by HGNC:10980.
- sn-glycerol 3-phosphate(2-) [cytoplasm] + phosphate [mitochondrion] -> sn-glycerol 3-phosphate(2-) [mitochondrion] + phosphate [cytoplasm]. Major Facilitator(MFS) TCDB:2.A.1.4.7, encoded by HGNC:11024.
- (R)-3-aminoisobutyric acid [cytoplasm] <-> (R)-3-aminoisobutyric acid [mitochondrion]. transport of 3aib_D into mitochondria, no gene assigned.
- diphosphate(3-) [cytoplasm] <-> diphosphate(3-) [mitochondrion]. diphopshate transporter, mitochondrial, no gene assigned.
- ADP(3-) [cytoplasm] + ATP(4-) [mitochondrion] -> ADP(3-) [mitochondrion] + ATP(4-) [cytoplasm]. ADP/ATP transporter, mitochondrial (EC 2.7.4.6), encoded by HGNC:10990 or HGNC:10991 or HGNC:10992.
- ATP(4-) [cytoplasm] + H2O [cytoplasm] + phosphatidyl-L-serine(1-) [cytoplasm] -> ADP(3-) [cytoplasm] + H+ [cytoplasm] + phosphate [cytoplasm] + phosphatidyl-L-serine(1-) [mitochondrion]. phosphatidylserine flippase, encoded by HGNC:13531 or HGNC:13542.
- 2-oxobutanoate [cytoplasm] + H+ [cytoplasm] -> 2-oxobutanoate [mitochondrion] + H+ [mitochondrion]. TCDB:2.A.1.13.5 TCDB:2.A.1.13.1, encoded by HGNC:10922 or HGNC:10928.
- 2-oxobutanoate [mitochondrion] + H+ [cytoplasm] -> 2-oxobutanoate [cytoplasm] + H+ [mitochondrion]. TCDB:2.A.1.13.5 TCDB:2.A.1.13.1, encoded by HGNC:10922 or HGNC:10928.

Genes: HGNC:10982, HGNC:10983, HGNC:10990, HGNC:10991, HGNC:10992, HGNC:1421, HGNC:642, HGNC:10984, HGNC:12517, HGNC:12518, HGNC:12519, HGNC:21065, HGNC:643, HGNC:10980, HGNC:10989, HGNC:13531, HGNC:13542, HGNC:10922, HGNC:10928, HGNC:11024

Subsystem: Transport, Mitochondrial